AGORA2 Escherichia coli 2788150: Fatty acid synthesis
Organism: Escherichia coli 2788150
132 reactions and 13 genes.

1. 2-methylpropionyl-ACPmalonyl-[acyl-carrier-protein] C-acyltransferase (decarboxylating) (3OAS2M3), EC 2.3.1.41
   2-methylpropionyl-ACP,isobutyryl-ACP + H+ + Malonyl-[acyl-carrier protein] → 4-methyl-3-oxo-pentanoyl-ACP + acyl carrier protein + CO2  (cytosol)
   Genes: EC2788150_RS19305 and EC2788150_RS19325
   MetaNetX MNXR47568

2. 4-methyl-3-oxo-pentanoyl-ACPNADP+ oxidoreductase (3OAR4M5), EC 1.1.1.100
   4-methyl-3-oxo-pentanoyl-ACP + H+ + NADPH ⇌ 4-methyl-3-hydroxy-pentanoyl-ACP + NADP+  (cytosol)
   Genes: EC2788150_RS03630 or EC2788150_RS19315
   MetaNetX MNXR27684

3. 3-methylbutanoyl-ACPmalonyl-[acyl-carrier-protein] C-acyltransferase (decarboxylating) (3OAS3M4), EC 2.3.1.41
   3-methylbutanoyl-ACP,isovaleryl-ACP + H+ + Malonyl-[acyl-carrier protein] → 5-methyl-3-oxo-hexanoyl-ACP + acyl carrier protein + CO2  (cytosol)
   Genes: EC2788150_RS19305 and EC2788150_RS19325
   MetaNetX MNXR47561

4. 5-methyl-3-oxo-hexanoyl-ACPNADP+ oxidoreductase (3OAR5M6), EC 1.1.1.100
   5-methyl-3-oxo-hexanoyl-ACP + H+ + NADPH ⇌ 5-methyl-3-hydroxy-hexanoyl-ACP + NADP+  (cytosol)
   Genes: EC2788150_RS03630 or EC2788150_RS19315
   MetaNetX MNXR27659

5. 5-methyl-3-hydroxy-hexanoyl-ACP hydro-lyase (3HAD5M6), EC 4.2.1.59
   5-methyl-3-hydroxy-hexanoyl-ACP → 5-methyl-trans-hex-2-enoyl-ACP + H2O  (cytosol)
   MetaNetX MNXR27660

6. 5-methyl-trans-hex-2-enoyl-ACPNAD+ oxidoreductase (A-specific) (EAR5M6x), EC 1.3.1.9
   5-methyl-trans-hex-2-enoyl-ACP + H+ + NADH → 5-methyl-hexanoyl-ACP + NAD+  (cytosol)
   Genes: EC2788150_RS18125
   MetaNetX MNXR27713

7. 5-methyl-hexanoyl-ACPmalonyl-[acyl-carrier-protein] C-acyltransferase (decarboxylating) (3OAS5M6), EC 2.3.1.41
   5-methyl-hexanoyl-ACP + H+ + Malonyl-[acyl-carrier protein] → 7-methyl-3-oxo-octanoyl-ACP + acyl carrier protein + CO2  (cytosol)
   Genes: EC2788150_RS19325 and EC2788150_RS19305
   MetaNetX MNXR47562

8. 7-methyl-3-oxo-octanoyl-ACPNADP+ oxidoreductase (3OAR7M8), EC 1.1.1.100
   7-methyl-3-oxo-octanoyl-ACP + H+ + NADPH ⇌ 7-methyl-3-hydroxy-octanoyl-ACP + NADP+  (cytosol)
   Genes: EC2788150_RS19315 or EC2788150_RS03630
   MetaNetX MNXR27663

9. 7-methyl-3-hydroxy-octanoyl-ACP hydro-lyase (3HAD7M8), EC 4.2.1.59
   7-methyl-3-hydroxy-octanoyl-ACP → 7-methyl-trans-oct-2-enoyl-ACP + H2O  (cytosol)
   MetaNetX MNXR27664

10. 7-methyl-trans-oct-2-enoyl-ACPNAD+ oxidoreductase (A-specific) (EAR7M8x), EC 1.3.1.9
   7-methyl-trans-oct-2-enoyl-ACP + H+ + NADH → 7-methyl-octanoyl-ACP + NAD+  (cytosol)
   Genes: EC2788150_RS18125
   MetaNetX MNXR27714

11. 7-methyl-octanoyl-ACPmalonyl-[acyl-carrier-protein] C-acyltransferase (decarboxylating) (3OAS7M8), EC 2.3.1.41
   7-methyl-octanoyl-ACP + H+ + Malonyl-[acyl-carrier protein] → 9-methyl-3-oxo-decanoyl-ACP + acyl carrier protein + CO2  (cytosol)
   Genes: EC2788150_RS19305 and EC2788150_RS19325
   MetaNetX MNXR47563

12. 9-methyl-3-oxo-decanoyl-ACPNADP+ oxidoreductase (3OAR9M10), EC 1.1.1.100
   9-methyl-3-oxo-decanoyl-ACP + H+ + NADPH ⇌ 9-methyl-3-hydroxy-decanoyl-ACP + NADP+  (cytosol)
   Genes: EC2788150_RS03630 or EC2788150_RS19315
   MetaNetX MNXR27667

13. 9-methyl-3-hydroxy-decanoyl-ACP hydro-lyase (3HAD9M10), EC 4.2.1.59
   9-methyl-3-hydroxy-decanoyl-ACP → 9-methyl-trans-dec-2-enoyl-ACP + H2O  (cytosol)
   MetaNetX MNXR27668

14. 9-methyl-trans-dec-2-enoyl-ACPNAD+ oxidoreductase (A-specific) (EAR9M10x), EC 1.3.1.9
   9-methyl-trans-dec-2-enoyl-ACP + H+ + NADH → 9-methyl-decanoyl-ACP + NAD+  (cytosol)
   Genes: EC2788150_RS18125
   MetaNetX MNXR27715

15. 9-methyl-decanoyl-ACPmalonyl-[acyl-carrier-protein] C-acyltransferase (decarboxylating) (3OAS9M10), EC 2.3.1.41
   9-methyl-decanoyl-ACP + H+ + Malonyl-[acyl-carrier protein] → 11-methyl-3-oxo-dodecanoyl-ACP + acyl carrier protein + CO2  (cytosol)
   Genes: EC2788150_RS19305 and EC2788150_RS19325
   MetaNetX MNXR47564

16. 11-methyl-3-oxo-dodecanoyl-ACPNADP+ oxidoreductase (3OAR11M12), EC 1.1.1.100
   11-methyl-3-oxo-dodecanoyl-ACP + H+ + NADPH ⇌ 11-methyl-3-hydroxy-dodecanoyl-ACP + NADP+  (cytosol)
   Genes: EC2788150_RS19315 or EC2788150_RS03630
   MetaNetX MNXR27671

17. 11-methyl-3-hydroxy-dodecanoyl-ACP hydro-lyase (3HAD11M12), EC 4.2.1.59
   11-methyl-3-hydroxy-dodecanoyl-ACP → 11-methyl-trans-dodec-2-enoyl-ACP + H2O  (cytosol)
   MetaNetX MNXR27672

18. 11-methyl-trans-dodec-2-enoyl-ACPNAD+ oxidoreductase (A-specific) (EAR11M12x), EC 1.3.1.9
   11-methyl-trans-dodec-2-enoyl-ACP + H+ + NADH → 11-methyl-dodecanoyl-ACP + NAD+  (cytosol)
   Genes: EC2788150_RS18125
   MetaNetX MNXR27716

19. 11-methyl-dodecanoyl-ACPmalonyl-[acyl-carrier-protein] C-acyltransferase (decarboxylating) (3OAS11M12), EC 2.3.1.41
   11-methyl-dodecanoyl-ACP + H+ + Malonyl-[acyl-carrier protein] → 13-methyl-3-oxo-tetra-decanoyl-ACP + acyl carrier protein + CO2  (cytosol)
   Genes: EC2788150_RS19325 and EC2788150_RS19305
   MetaNetX MNXR47565

20. 13-methyl-3-oxo-tetra-decanoyl-ACPNADP+ oxidoreductase (3OAR13M14), EC 1.1.1.100
   13-methyl-3-oxo-tetra-decanoyl-ACP + H+ + NADPH ⇌ 13-methyl-3-hydroxy-tetra-decanoyl-ACP + NADP+  (cytosol)
   Genes: EC2788150_RS03630 or EC2788150_RS19315
   MetaNetX MNXR27675

21. 13-methyl-3-hydroxy-tetra-decanoyl-ACP hydro-lyase (3HAD13M14), EC 4.2.1.59
   13-methyl-3-hydroxy-tetra-decanoyl-ACP → 13-methyl-trans-tetra-dec-2-enoyl-ACP + H2O  (cytosol)
   MetaNetX MNXR27676

22. 13-methyl-trans-tetra-dec-2-enoyl-ACPNAD+ oxidoreductase (A-specific) (EAR13M14x), EC 1.3.1.9
   13-methyl-trans-tetra-dec-2-enoyl-ACP + H+ + NADH → 13-methyl-tetra-decanoyl-ACP + NAD+  (cytosol)
   Genes: EC2788150_RS18125
   MetaNetX MNXR27717

23. 13-methyl-tetra-decanoyl-ACPmalonyl-[acyl-carrier-protein] C-acyltransferase (decarboxylating) (3OAS13M14), EC 2.3.1.41
   13-methyl-tetra-decanoyl-ACP + H+ + Malonyl-[acyl-carrier protein] → 15-methyl-3-oxo-hexa-decanoyl-ACP + acyl carrier protein + CO2  (cytosol)
   Genes: EC2788150_RS19325 and EC2788150_RS19305
   MetaNetX MNXR47566

24. 15-methyl-3-oxo-hexa-decanoyl-ACPNADP+ oxidoreductase (3OAR15M16), EC 1.1.1.100
   15-methyl-3-oxo-hexa-decanoyl-ACP + H+ + NADPH ⇌ 15-methyl-3-hydroxy-hexa-decanoyl-ACP + NADP+  (cytosol)
   Genes: EC2788150_RS19315 or EC2788150_RS03630
   MetaNetX MNXR27679

25. 15-methyl-3-hydroxy-hexa-decanoyl-ACP hydro-lyase (3HAD15M16), EC 4.2.1.59
   15-methyl-3-hydroxy-hexa-decanoyl-ACP → 15-methyl-trans-hexa-dec-2-enoyl-ACP + H2O  (cytosol)
   MetaNetX MNXR27680

26. 15-methyl-trans-hexa-dec-2-enoyl-ACPNAD+ oxidoreductase (A-specific) (EAR15M16x), EC 1.3.1.9
   15-methyl-trans-hexa-dec-2-enoyl-ACP + H+ + NADH → 15-methyl-hexa-decanoyl-ACP + NAD+  (cytosol)
   Genes: EC2788150_RS18125
   MetaNetX MNXR27718

27. 4-methyl-3-oxo-hexanoyl-ACPmalonyl-[acyl-carrier-protein] C-acyltransferase (decarboxylating) (3OAS4M3O6), EC 2.3.1.41
   2-methylbutanoyl-ACP,2-methylbutyryl-ACP + H+ + Malonyl-[acyl-carrier protein] → 4-methyl-3-oxo-hexanoyl-ACP + acyl carrier protein + CO2  (cytosol)
   Genes: EC2788150_RS19325 and EC2788150_RS19305
   MetaNetX MNXR47554

28. 4-methyl-3-oxo-hexanoyl-ACPNADP+ oxidoreductase (3OAR4M6), EC 1.1.1.100
   4-methyl-3-oxo-hexanoyl-ACP + H+ + NADPH ⇌ 4-methyl-3-hydroxy-hexanoyl-ACP + NADP+  (cytosol)
   Genes: EC2788150_RS03630 or EC2788150_RS19315
   MetaNetX MNXR27634

29. 4-methyl-3-hydroxy-hexanoyl-ACP hydro-lyase (3HAD4M6), EC 4.2.1.59
   4-methyl-3-hydroxy-hexanoyl-ACP → 4-methyl-trans-hex-2-enoyl-ACP + H2O  (cytosol)
   MetaNetX MNXR27635

30. 4-methyl-trans-hex-2-enoyl-ACPNAD+ oxidoreductase (A-specific) (EAR4M6x), EC 1.3.1.9
   4-methyl-trans-hex-2-enoyl-ACP + H+ + NADH → 4-methyl-hexanoyl-ACP + NAD+  (cytosol)
   Genes: EC2788150_RS18125
   MetaNetX MNXR27707

31. 4-methyl-hexanoyl-ACPmalonyl-[acyl-carrier-protein] C-acyltransferase (decarboxylating) (3OAS4M6), EC 2.3.1.41
   4-methyl-hexanoyl-ACP + H+ + Malonyl-[acyl-carrier protein] → 6-methyl-3-oxo-octanoyl-ACP + acyl carrier protein + CO2  (cytosol)
   Genes: EC2788150_RS19325 and EC2788150_RS19305
   MetaNetX MNXR47555

32. 6-methyl-3-oxo-octanoyl-ACPNADP+ oxidoreductase (3OAR6M8), EC 1.1.1.100
   6-methyl-3-oxo-octanoyl-ACP + H+ + NADPH ⇌ 6-methyl-3-hydroxy-octanoyl-ACP + NADP+  (cytosol)
   Genes: EC2788150_RS03630 or EC2788150_RS19315
   MetaNetX MNXR27638

33. 6-methyl-3-hydroxy-octanoyl-ACP hydro-lyase (3HAD6M8), EC 4.2.1.59
   6-methyl-3-hydroxy-octanoyl-ACP → 6-methyl-trans-oct-2-enoyl-ACP + H2O  (cytosol)
   MetaNetX MNXR27639

34. 6-methyl-trans-oct-2-enoyl-ACPNAD+ oxidoreductase (A-specific) (EAR6M8x), EC 1.3.1.9
   6-methyl-trans-oct-2-enoyl-ACP + H+ + NADH → 6-methyl-octanoyl-ACP + NAD+  (cytosol)
   Genes: EC2788150_RS18125
   MetaNetX MNXR27708

35. 6-methyl-octanoyl-ACPmalonyl-[acyl-carrier-protein] C-acyltransferase (decarboxylating) (3OAS6M8), EC 2.3.1.41
   6-methyl-octanoyl-ACP + H+ + Malonyl-[acyl-carrier protein] → 8-methyl-3-oxo-decanoyl-ACP + acyl carrier protein + CO2  (cytosol)
   Genes: EC2788150_RS19325 and EC2788150_RS19305
   MetaNetX MNXR47556

36. 8-methyl-3-oxo-decanoyl-ACPNADP+ oxidoreductase (3OAR8M10), EC 1.1.1.100
   8-methyl-3-oxo-decanoyl-ACP + H+ + NADPH ⇌ 8-methyl-3-hydroxy-decanoyl-ACP + NADP+  (cytosol)
   Genes: EC2788150_RS03630 or EC2788150_RS19315
   MetaNetX MNXR27642

37. 8-methyl-3-hydroxy-decanoyl-ACP hydro-lyase (3HAD8M10), EC 4.2.1.59
   8-methyl-3-hydroxy-decanoyl-ACP → 8-methyl-trans-dec-2-enoyl-ACP + H2O  (cytosol)
   MetaNetX MNXR27643

38. 8-methyl-trans-dec-2-enoyl-ACPNAD+ oxidoreductase (A-specific) (EAR8M10x), EC 1.3.1.9
   8-methyl-trans-dec-2-enoyl-ACP + H+ + NADH → 8-methyl-decanoyl-ACP + NAD+  (cytosol)
   Genes: EC2788150_RS18125
   MetaNetX MNXR27709

39. 8-methyl-decanoyl-ACPmalonyl-[acyl-carrier-protein] C-acyltransferase (decarboxylating) (3OAS8M10), EC 2.3.1.41
   8-methyl-decanoyl-ACP + H+ + Malonyl-[acyl-carrier protein] → 10-methyl-3-oxo-dodecanoyl-ACP + acyl carrier protein + CO2  (cytosol)
   Genes: EC2788150_RS19325 and EC2788150_RS19305
   MetaNetX MNXR47557

40. 10-methyl-3-oxo-dodecanoyl-ACPNADP+ oxidoreductase (3OAR10M12), EC 1.1.1.100
   10-methyl-3-oxo-dodecanoyl-ACP + H+ + NADPH ⇌ 10-methyl-3-hydroxy-dodecanoyl-ACP + NADP+  (cytosol)
   Genes: EC2788150_RS03630 or EC2788150_RS19315
   MetaNetX MNXR27646

41. 10-methyl-3-hydroxy-dodecanoyl-ACP hydro-lyase (3HAD10M12), EC 4.2.1.59
   10-methyl-3-hydroxy-dodecanoyl-ACP → 10-methyl-trans-dodec-2-enoyl-ACP + H2O  (cytosol)
   MetaNetX MNXR27647

42. 10-methyl-trans-dodec-2-enoyl-ACPNAD+ oxidoreductase (A-specific) (EAR10M12x), EC 1.3.1.9
   10-methyl-trans-dodec-2-enoyl-ACP + H+ + NADH → 10-methyl-dodecanoyl-ACP + NAD+  (cytosol)
   Genes: EC2788150_RS18125
   MetaNetX MNXR27710

43. 10-methyl-dodecanoyl-ACPmalonyl-[acyl-carrier-protein] C-acyltransferase (decarboxylating) (3OAS10M12), EC 2.3.1.41
   10-methyl-dodecanoyl-ACP + H+ + Malonyl-[acyl-carrier protein] → 12-methyl-3-oxo-tetra-decanoyl-ACP + acyl carrier protein + CO2  (cytosol)
   Genes: EC2788150_RS19325 and EC2788150_RS19305
   MetaNetX MNXR47558

44. 12-methyl-3-oxo-tetra-decanoyl-ACPNADP+ oxidoreductase (3OAR12M14), EC 1.1.1.100
   12-methyl-3-oxo-tetra-decanoyl-ACP + H+ + NADPH ⇌ 12-methyl-3-hydroxy-tetra-decanoyl-ACP + NADP+  (cytosol)
   Genes: EC2788150_RS19315 or EC2788150_RS03630
   MetaNetX MNXR27650

45. 12-methyl-3-hydroxy-tetra-decanoyl-ACP hydro-lyase (3HAD12M14), EC 4.2.1.59
   12-methyl-3-hydroxy-tetra-decanoyl-ACP → 12-methyl-trans-tetra-dec-2-enoyl-ACP + H2O  (cytosol)
   MetaNetX MNXR27651

46. 12-methyl-trans-tetra-dec-2-enoyl-ACPNAD+ oxidoreductase (A-specific) (EAR12M14x), EC 1.3.1.9
   12-methyl-trans-tetra-dec-2-enoyl-ACP + H+ + NADH → 12-methyl-tetra-decanoyl-ACP + NAD+  (cytosol)
   Genes: EC2788150_RS18125
   MetaNetX MNXR27711

47. 12-methyl-tetra-decanoyl-ACPmalonyl-[acyl-carrier-protein] C-acyltransferase (decarboxylating) (3OAS12M14), EC 2.3.1.41
   12-methyl-tetra-decanoyl-ACP + H+ + Malonyl-[acyl-carrier protein] → 14-methyl-3-oxo-hexa-decanoyl-ACP + acyl carrier protein + CO2  (cytosol)
   Genes: EC2788150_RS19325 and EC2788150_RS19305
   MetaNetX MNXR47559

48. 14-methyl-3-oxo-hexa-decanoyl-ACPNADP+ oxidoreductase (3OAR14M16), EC 1.1.1.100
   14-methyl-3-oxo-hexa-decanoyl-ACP + H+ + NADPH ⇌ 14-methyl-3-hydroxy-hexa-decanoyl-ACP + NADP+  (cytosol)
   Genes: EC2788150_RS19315 or EC2788150_RS03630
   MetaNetX MNXR27654

49. 14-methyl-3-hydroxy-hexa-decanoyl-ACP hydro-lyase (3HAD14M16), EC 4.2.1.59
   14-methyl-3-hydroxy-hexa-decanoyl-ACP → 14-methyl-trans-hexa-dec-2-enoyl-ACP + H2O  (cytosol)
   MetaNetX MNXR27655

50. 14-methyl-trans-hexa-dec-2-enoyl-ACPNAD+ oxidoreductase (A-specific) (EAR14M16x), EC 1.3.1.9
   14-methyl-trans-hexa-dec-2-enoyl-ACP + H+ + NADH → 14-methyl-hexa-decanoyl-ACP + NAD+  (cytosol)
   Genes: EC2788150_RS18125
   MetaNetX MNXR27712

51. 10-methyl-trans-undec-2-enoyl-ACPNAD+ oxidoreductase (A-specific) (EAR10M11x), EC 1.3.1.9
   10-methyl-trans-undec-2-enoyl-ACP + H+ + NADH → 10-methyl-undecanoyl-ACP + NAD+  (cytosol)
   Genes: EC2788150_RS18125
   MetaNetX MNXR27722

52. 10-methyl-undecanoyl-ACPmalonyl-[acyl-carrier-protein] C-acyltransferase (decarboxylating) (3OAS10M11), EC 2.3.1.41
   10-methyl-undecanoyl-ACP + H+ + Malonyl-[acyl-carrier protein] → 12-methyl-3-oxo-tridecanoyl-ACP + acyl carrier protein + CO2  (cytosol)
   Genes: EC2788150_RS19305 and EC2788150_RS19325
   MetaNetX MNXR47572

53. 12-methyl-3-oxo-tridecanoyl-ACPNADP+ oxidoreductase (3OAR12M13), EC 1.1.1.100
   12-methyl-3-oxo-tridecanoyl-ACP + H+ + NADPH ⇌ 12-methyl-3-hydroxy-tridecanoyl-ACP + NADP+  (cytosol)
   Genes: EC2788150_RS19315 or EC2788150_RS03630
   MetaNetX MNXR27700

54. 12-methyl-trans-tridec-2-enoyl-ACPNAD+ oxidoreductase (A-specific) (EAR12M13x), EC 1.3.1.9
   12-methyl-trans-tridec-2-enoyl-ACP + H+ + NADH → 12-methyl-tridecanoyl-ACP + NAD+  (cytosol)
   Genes: EC2788150_RS18125
   MetaNetX MNXR27723

55. 12-methyl-tridecanoyl-ACPmalonyl-[acyl-carrier-protein] C-acyltransferase (decarboxylating) (3OAS12M13), EC 2.3.1.41
   12-methyl-tridecanoyl-ACP + H+ + Malonyl-[acyl-carrier protein] → 14-methyl-3-oxo-pentadecanoyl-ACP + acyl carrier protein + CO2  (cytosol)
   Genes: EC2788150_RS19325 and EC2788150_RS19305
   MetaNetX MNXR47573

56. 14-methyl-3-oxo-pentadecanoyl-ACPNADP+ oxidoreductase (3OAR14M15), EC 1.1.1.100
   14-methyl-3-oxo-pentadecanoyl-ACP + H+ + NADPH ⇌ 14-methyl-3-hydroxy-pentadecanoyl-ACP + NADP+  (cytosol)
   Genes: EC2788150_RS19315 or EC2788150_RS03630
   MetaNetX MNXR27704

57. 14-methyl-trans-pentadec-2-enoyl-ACPNAD+ oxidoreductase (A-specific) (EAR14M15x), EC 1.3.1.9
   14-methyl-trans-pentadec-2-enoyl-ACP + H+ + NADH → 14-methyl-pentadecanoyl-ACP + NAD+  (cytosol)
   Genes: EC2788150_RS18125
   MetaNetX MNXR27724

58. 4-methyl-trans-pent-2-enoyl-ACPNAD+ oxidoreductase (A-specific) (EAR4M5x), EC 1.3.1.9
   4-methyl-trans-pent-2-enoyl-ACP + H+ + NADH → 4-methyl-pentanoyl-ACP + NAD+  (cytosol)
   Genes: EC2788150_RS18125
   MetaNetX MNXR27719

59. 4-methyl-pentanoyl-ACPmalonyl-[acyl-carrier-protein] C-acyltransferase (decarboxylating) (3OAS4M5), EC 2.3.1.41
   4-methyl-pentanoyl-ACP + H+ + Malonyl-[acyl-carrier protein] → 6-methyl-3-oxo-heptanoyl-ACP + acyl carrier protein + CO2  (cytosol)
   Genes: EC2788150_RS19305 and EC2788150_RS19325
   MetaNetX MNXR47569

60. 6-methyl-3-oxo-heptanoyl-ACPNADP+ oxidoreductase (3OAR6M7), EC 1.1.1.100
   6-methyl-3-oxo-heptanoyl-ACP + H+ + NADPH ⇌ 6-methyl-3-hydroxy-heptanoyl-ACP + NADP+  (cytosol)
   Genes: EC2788150_RS03630 or EC2788150_RS19315
   MetaNetX MNXR27688

61. 6-methyl-trans-hept-2-enoyl-ACPNAD+ oxidoreductase (A-specific) (EAR6M7x), EC 1.3.1.9
   6-methyl-trans-hept-2-enoyl-ACP + H+ + NADH → 6-methyl-heptanoyl-ACP + NAD+  (cytosol)
   Genes: EC2788150_RS18125
   MetaNetX MNXR27720

62. 6-methyl-heptanoyl-ACPmalonyl-[acyl-carrier-protein] C-acyltransferase (decarboxylating) (3OAS6M7), EC 2.3.1.41
   6-methyl-heptanoyl-ACP + H+ + Malonyl-[acyl-carrier protein] → 8-methyl-3-oxo-nonanoyl-ACP + acyl carrier protein + CO2  (cytosol)
   Genes: EC2788150_RS19325 and EC2788150_RS19305
   MetaNetX MNXR47570

63. 8-methyl-3-oxo-nonanoyl-ACPNADP+ oxidoreductase (3OAR8M9), EC 1.1.1.100
   8-methyl-3-oxo-nonanoyl-ACP + H+ + NADPH ⇌ 8-methyl-3-hydroxy-nonanoyl-ACP + NADP+  (cytosol)
   Genes: EC2788150_RS03630 or EC2788150_RS19315
   MetaNetX MNXR27692

64. 8-methyl-trans-non-2-enoyl-ACPNAD+ oxidoreductase (A-specific) (EAR8M9x), EC 1.3.1.9
   8-methyl-trans-non-2-enoyl-ACP + H+ + NADH → 8-methyl-nonanoyl-ACP + NAD+  (cytosol)
   Genes: EC2788150_RS18125
   MetaNetX MNXR27721

65. 8-methyl-nonanoyl-ACPmalonyl-[acyl-carrier-protein] C-acyltransferase (decarboxylating) (3OAS8M9), EC 2.3.1.41
   8-methyl-nonanoyl-ACP + H+ + Malonyl-[acyl-carrier protein] → 10-methyl-3-oxo-undecanoyl-ACP + acyl carrier protein + CO2  (cytosol)
   Genes: EC2788150_RS19325 and EC2788150_RS19305
   MetaNetX MNXR47571

66. 10-methyl-3-oxo-undecanoyl-ACPNADP+ oxidoreductase (3OAR10M11), EC 1.1.1.100
   10-methyl-3-oxo-undecanoyl-ACP + H+ + NADPH ⇌ 10-methyl-3-hydroxy-undecanoyl-ACP + NADP+  (cytosol)
   Genes: EC2788150_RS03630 or EC2788150_RS19315
   MetaNetX MNXR27696

67. 3-hydroxyacyl-CoA dehydratase (3-hydroxyisobutyryl-CoA) (ECOAH12), EC 4.2.1.17
   2-Methylprop-2-enoyl-CoA + H2O → (S)-3-Hydroxyisobutyryl-CoA  (cytosol)
   Genes: EC2788150_RS13055 or EC2788150_RS05385
   MetaNetX MNXR32870

68. 3-hydroxyacyl-CoA ((R)-3-hydroxybutanoyl-CoA) (ECOAH1R), EC 4.2.1.55
   (R)-3-hydroxybutanoyl-CoA(4-) ⇌ crotonoyl-CoA(4-) + H2O  (cytosol)
   Genes: EC2788150_RS03640
   MetaNetX MNXR154

69. 3-hydroxyacyl-CoA dehydratase (3-hydroxybutanoyl-CoA) (ECOAH1), EC 4.2.1.17
   (S)-3-hydroxybutanoyl-CoA(4-) ⇌ crotonoyl-CoA(4-) + H2O  (cytosol)
   Genes: EC2788150_RS05385 or EC2788150_RS13055
   MetaNetX MNXR1863

70. 2-Methylprop-2-enoyl-CoA (2-Methylbut-2-enoyl-CoA) (ECOAH9), EC 4.2.1.17
   2-methylcrotonoyl-CoA(4-) + H2O ⇌ (2S,3S)-3-hydroxy-2-methylbutanoyl-CoA(4-)  (cytosol)
   Genes: EC2788150_RS13055 or EC2788150_RS05385
   MetaNetX MNXR1873

71. 3-hydroxyacyl-CoA dehydrogenase (2-Methylacetoacetyl-CoA) (HACD9), EC 1.1.1.35
   (2S,3S)-3-hydroxy-2-methylbutanoyl-CoA(4-) + NAD+ ⇌ 2-methylacetoacetyl-CoA(4-) + H+ + NADH  (cytosol)
   Genes: (unknown gene and (EC2788150_RS05385 or EC2788150_RS13055)) or (EC2788150_RS05385 or EC2788150_RS13055)
   MetaNetX MNXR2909

72. Fatty-Acid- Coenzyme A Ligase (Tetradecanoate) (FACOAL140i), EC 6.2.1.3
   ATP + CoA + tetradecanoate (n-C14:0) → AMP + Diphosphate + Tetradecanoyl-CoA (n-C14:0CoA)  (cytosol)
   Genes: WP_032244054.1 or EC2788150_RS15795

73. C160 Fatty Acid Activation (FACOAL160i), EC 6.2.1.3
   ATP + CoA + Hexadecanoate (n-C16:0) → AMP + Palmitoyl-CoA (n-C16:0CoA) + Diphosphate  (cytosol)
   Genes: WP_032244054.1 or EC2788150_RS15795

74. Fatty-Acid- Coenzyme A Ligase (Hexadecenoate) (FACOAL161)
   ATP + CoA + Hexadecenoate (n-C16:1) ⇌ AMP + Hexadecenoyl-CoA (n-C16:1CoA) + Diphosphate  (cytosol)
   Genes: WP_032244054.1 or EC2788150_RS15795
   MetaNetX MNXR99156

75. C180 Fatty Acid Activation (FACOAL180i), EC 6.2.1.3
   ATP + CoA + octadecanoate (n-C18:0) → AMP + Diphosphate + Stearoyl-CoA (n-C18:0CoA)  (cytosol)
   Genes: EC2788150_RS15795 or WP_032244054.1

76. C181 Fatty Acid Activation (FACOAL181i), EC 6.2.1.3
   ATP + CoA + octadecenoate (n-C18:1) → AMP + Octadecenoyl-CoA (n-C18:1CoA) + Diphosphate  (cytosol)
   Genes: EC2788150_RS15795 or WP_032244054.1

77. fatty-acid--CoA ligase (ANTEISO15) (FACOALAI15), EC 6.2.1.3
   ATP + CoA + Fatty acid (Anteiso-C15:0) ⇌ fa4coa,Anteiso-C15:0 CoA Anteisopentadecanoyl-CoA + AMP + Diphosphate  (cytosol)
   Genes: EC2788150_RS15795 or WP_032244054.1
   MetaNetX MNXR27602

78. fatty-acid--CoA ligase (ANTEISO17) (FACOALAI17), EC 6.2.1.3
   ATP + CoA + Fatty acid (Anteiso-C17:0) ⇌ fa12coa,Anteiso-C17:0 CoA Anteisoheptadecanoyl-CoA + AMP + Diphosphate  (cytosol)
   Genes: WP_032244054.1 or EC2788150_RS15795
   MetaNetX MNXR27605

79. fatty-acid--CoA ligase (ISO14) (FACOALI14), EC 6.2.1.3
   ATP + CoA + Fatty acid (Iso-C14:0) ⇌ AMP + fa1coa,Iso-C14:0 CoA Isotetradecanoyl-CoA + Diphosphate  (cytosol)
   Genes: EC2788150_RS15795 or WP_032244054.1
   MetaNetX MNXR27601

80. fatty-acid--CoA ligase (ISO15) (FACOALI15), EC 6.2.1.3
   ATP + CoA + Fatty acid (Iso-C15:0) ⇌ AMP + fa3coa,Iso-C15:0 CoA Isopentadecanoyl-CoA + Diphosphate  (cytosol)
   Genes: EC2788150_RS15795 or WP_032244054.1
   MetaNetX MNXR27603

81. fatty-acid--CoA ligase (ISO16) (FACOALI16), EC 6.2.1.3
   ATP + CoA + Fatty acid (iso-C16:0) ⇌ AMP + fa6coa,Iso-C16:0 CoA Isohexadecanoyl-CoA + Diphosphate  (cytosol)
   Genes: EC2788150_RS15795 or WP_032244054.1
   MetaNetX MNXR27604

82. fatty-acid--CoA ligase (ISO17) (FACOALI17), EC 6.2.1.3
   ATP + CoA + Fatty acid (Iso-C17:0) ⇌ AMP + fa11coa, Iso-C17:0 CoA Isoheptadecanoyl-CoA + Diphosphate  (cytosol)
   Genes: WP_032244054.1 or EC2788150_RS15795
   MetaNetX MNXR27606

83. 3-hydroxyacyl-CoA dehydrogenase (acetoacetyl-CoA) (HACD1), EC 1.1.1.35
   Acetoacetyl-CoA + H+ + NADH ⇌ (S)-3-hydroxybutanoyl-CoA(4-) + NAD+  (cytosol)
   Genes: ((EC2788150_RS05385 or EC2788150_RS13055) and unknown gene) or (EC2788150_RS05385 or EC2788150_RS13055)
   MetaNetX MNXR2899

84. 3-hydroxyacyl-CoA dehydrogenase (3-oxohexanoyl-CoA) (HACD2), EC 1.1.1.35
   3-Oxohexanoyl-CoA + H+ + NADH ⇌ (S)-3-Hydroxyhexanoyl-CoA + NAD+  (cytosol)
   Genes: ((EC2788150_RS13055 or EC2788150_RS05385) and unknown gene) or (EC2788150_RS13055 or EC2788150_RS05385)
   MetaNetX MNXR2901

85. 3-hydroxyacyl-CoA dehydrogenase (3-oxooctanoyl-CoA) (HACD3), EC 1.1.1.35
   3-Oxooctanoyl-CoA + H+ + NADH ⇌ (S)-3-Hydroxyoctanoyl-CoA + NAD+  (cytosol)
   Genes: (unknown gene and (EC2788150_RS13055 or EC2788150_RS05385)) or (EC2788150_RS13055 or EC2788150_RS05385)
   MetaNetX MNXR2902

86. 3-hydroxyacyl-CoA dehydratase (3-hydroxyoctanoyl-CoA) (ECOAH3), EC 4.2.1.17
   (S)-3-Hydroxyoctanoyl-CoA ⇌ H2O + trans-Oct-2-enoyl-CoA  (cytosol)
   Genes: EC2788150_RS13055 or EC2788150_RS05385
   MetaNetX MNXR1867

87. 3-hydroxyacyl-CoA dehydrogenase (3-oxodecanoyl-CoA) (HACD4), EC 1.1.1.35
   3-Oxodecanoyl-CoA + H+ + NADH ⇌ (S)-3-Hydroxydecanoyl-CoA + NAD+  (cytosol)
   Genes: ((EC2788150_RS05385 or EC2788150_RS13055) and unknown gene) or (EC2788150_RS05385 or EC2788150_RS13055)
   MetaNetX MNXR2903

88. 3-hydroxyacyl-CoA dehydratase (3-hydroxydecanoyl-CoA) (ECOAH4), EC 4.2.1.17
   (S)-3-Hydroxydecanoyl-CoA ⇌ trans-Dec-2-enoyl-CoA + H2O  (cytosol)
   Genes: EC2788150_RS13055 or EC2788150_RS05385
   MetaNetX MNXR1868

89. 3-hydroxyacyl-CoA dehydrogenase (3-oxododecanoyl-CoA) (HACD5), EC 1.1.1.35
   3-Oxododecanoyl-CoA + H+ + NADH ⇌ (S)-3-Hydroxydodecanoyl-CoA + NAD+  (cytosol)
   Genes: (unknown gene and (EC2788150_RS05385 or EC2788150_RS13055)) or (EC2788150_RS13055 or EC2788150_RS05385)
   MetaNetX MNXR2904

90. 3-hydroxyacyl-CoA dehydratase (3-hydroxydodecanoyl-CoA) (ECOAH5), EC 4.2.1.17
   (S)-3-Hydroxydodecanoyl-CoA ⇌ trans-Dodec-2-enoyl-CoA + H2O  (cytosol)
   Genes: EC2788150_RS05385 or EC2788150_RS13055
   MetaNetX MNXR1869

91. 3-hydroxyacyl-CoA dehydrogenase (3-oxotetradecanoyl-CoA) (HACD6), EC 1.1.1.35
   3-Oxotetradecanoyl-CoA + H+ + NADH ⇌ (S)-3-Hydroxytetradecanoyl-CoA + NAD+  (cytosol)
   Genes: ((EC2788150_RS13055 or EC2788150_RS05385) and unknown gene) or (EC2788150_RS13055 or EC2788150_RS05385)
   MetaNetX MNXR2905

92. 3-hydroxyacyl-CoA dehydratase (3-hydroxytetradecanoyl-CoA) (ECOAH6), EC 4.2.1.17
   (S)-3-Hydroxytetradecanoyl-CoA ⇌ H2O + trans-Tetradec-2-enoyl-CoA  (cytosol)
   Genes: EC2788150_RS13055 or EC2788150_RS05385
   MetaNetX MNXR1870

93. 3-hydroxyacyl-CoA dehydrogenase (3-oxohexadecanoyl-CoA) (HACD7), EC 1.1.1.35
   3-oxopalmitoyl-CoA(4-) + H+ + NADH ⇌ (S)-3-Hydroxyhexadecanoyl-CoA + NAD+  (cytosol)
   Genes: (unknown gene and (EC2788150_RS13055 or EC2788150_RS05385)) or (EC2788150_RS13055 or EC2788150_RS05385)
   MetaNetX MNXR2906

94. 3-hydroxyacyl-CoA dehydratase (3-hydroxyhexadecanoyl-CoA) (ECOAH7), EC 4.2.1.17
   (S)-3-Hydroxyhexadecanoyl-CoA ⇌ H2O + trans-Hexadec-2-enoyl-CoA  (cytosol)
   Genes: EC2788150_RS13055 or EC2788150_RS05385
   MetaNetX MNXR1871

95. 3-hydroxyadipyl-CoA dehydrogenase (NADH) (HADPCOADH3), EC 1.1.1.35
   (3S)-3-Hydroxyadipyl-CoA + NAD+ → H+ + NADH + 3-Oxoadipyl-CoA  (cytosol)
   Genes: ((EC2788150_RS13055 or EC2788150_RS05385) and unknown gene) or (EC2788150_RS13055 or EC2788150_RS05385)
   MetaNetX MNXR60328

96. beta-ketoacyl-ACP synthase (KAS14), EC 2.3.1.41
   Acetyl-ACP + H+ + Malonyl-[acyl-carrier protein] → acyl carrier protein + Acetoacetyl-ACP + CO2  (cytosol)
   Genes: (EC2788150_RS19325 and EC2788150_RS19305) or EC2788150_RS13135
   MetaNetX MNXR83172

97. 3-oxoacyl-[acyl-carrier-protein] reductase (n-C4:0) (3OAR40), EC 1.1.1.100
   Acetoacetyl-ACP + H+ + NADPH ⇌ (3R)-3-Hydroxyacyl-[acyl-carrier protein] + NADP+  (cytosol)
   Genes: EC2788150_RS19315 or EC2788150_RS03630
   MetaNetX MNXR74285

98. 3-hydroxyacyl-[acyl-carrier-protein] dehydratase (n-C4:0) (3HAD40), EC 4.2.1.59
   (3R)-3-Hydroxyacyl-[acyl-carrier protein] → But-2-enoyl-[acyl-carrier protein] + H2O  (cytosol)
   MetaNetX MNXR71008

99. enoyl-[acyl-carrier-protein] reductase (NADH) (n-C4:0) (EAR40x), EC 1.3.1.9
   But-2-enoyl-[acyl-carrier protein] + H+ + NADH → Butyryl-ACP (n-C4:0ACP) + NAD+  (cytosol)
   Genes: EC2788150_RS18125

100. 3-oxoacyl-[acyl-carrier-protein] synthase (n-C6:0) (3OAS60), EC 2.3.1.41
   Butyryl-ACP (n-C4:0ACP) + H+ + Malonyl-[acyl-carrier protein] → 3-Oxohexanoyl-[acyl-carrier protein] + acyl carrier protein + CO2  (cytosol)
   Genes: (EC2788150_RS19325 and EC2788150_RS19305) or EC2788150_RS13135
   MetaNetX MNXR81385

101. 3-oxoacyl-[acyl-carrier-protein] reductase (n-C6:0) (3OAR60), EC 1.1.1.100
   3-Oxohexanoyl-[acyl-carrier protein] + H+ + NADPH ⇌ (R)-3-Hydroxyhexanoyl-[acyl-carrier protein] + NADP+  (cytosol)
   Genes: EC2788150_RS19315 or EC2788150_RS03630
   MetaNetX MNXR68190

102. 3-hydroxyacyl-[acyl-carrier-protein] dehydratase (n-C6:0) (3HAD60), EC 4.2.1.59
   (R)-3-Hydroxyhexanoyl-[acyl-carrier protein] → H2O + trans-Hex-2-enoyl-[acyl-carrier protein]  (cytosol)
   MetaNetX MNXR68177

103. enoyl-[acyl-carrier-protein] reductase (NADH) (n-C6:0) (EAR60x), EC 1.3.1.9
   H+ + NADH + trans-Hex-2-enoyl-[acyl-carrier protein] → Hexanoyl-ACP (n-C6:0ACP) + NAD+  (cytosol)
   Genes: EC2788150_RS18125
   MetaNetX MNXR68780

104. 3-oxoacyl-[acyl-carrier-protein] synthase (n-C8:0) (3OAS80), EC 2.3.1.41
   H+ + Hexanoyl-ACP (n-C6:0ACP) + Malonyl-[acyl-carrier protein] → 3-Oxooctanoyl-[acyl-carrier protein] + acyl carrier protein + CO2  (cytosol)
   Genes: (EC2788150_RS19305 and EC2788150_RS19325) or EC2788150_RS13135
   MetaNetX MNXR81386

105. 3-oxoacyl-[acyl-carrier-protein] reductase (n-C8:0) (3OAR80), EC 1.1.1.100
   3-Oxooctanoyl-[acyl-carrier protein] + H+ + NADPH ⇌ (R)-3-Hydroxyoctanoyl-[acyl-carrier protein] + NADP+  (cytosol)
   Genes: EC2788150_RS19315 or EC2788150_RS03630
   MetaNetX MNXR68191

106. 3-hydroxyacyl-[acyl-carrier-protein] dehydratase (n-C8:0) (3HAD80), EC 4.2.1.59
   (R)-3-Hydroxyoctanoyl-[acyl-carrier protein] → H2O + trans-Oct-2-enoyl-[acyl-carrier protein]  (cytosol)
   MetaNetX MNXR68178

107. enoyl-[acyl-carrier-protein] reductase (NADH) (n-C8:0) (EAR80x), EC 1.3.1.9
   H+ + NADH + trans-Oct-2-enoyl-[acyl-carrier protein] → NAD+ + Octanoyl-ACP (n-C8:0ACP)  (cytosol)
   Genes: EC2788150_RS18125
   MetaNetX MNXR68782

108. 3-oxoacyl-[acyl-carrier-protein] synthase (n-C10:0) (3OAS100), EC 2.3.1.41
   H+ + Malonyl-[acyl-carrier protein] + Octanoyl-ACP (n-C8:0ACP) → 3-Oxodecanoyl-[acyl-carrier protein] + acyl carrier protein + CO2  (cytosol)
   Genes: (EC2788150_RS19325 and EC2788150_RS19305) or EC2788150_RS13135
   MetaNetX MNXR81380

109. 3-oxoacyl-[acyl-carrier-protein] reductase (n-C10:0) (3OAR100), EC 1.1.1.100
   3-Oxodecanoyl-[acyl-carrier protein] + H+ + NADPH ⇌ (R)-3-Hydroxydecanoyl-[acyl-carrier protein] + NADP+  (cytosol)
   Genes: EC2788150_RS03630 or EC2788150_RS19315
   MetaNetX MNXR68183

110. 3-hydroxyacyl-[acyl-carrier-protein] dehydratase (n-C10:0) (3HAD100), EC 4.2.1.59
   (R)-3-Hydroxydecanoyl-[acyl-carrier protein] → H2O + trans-Dec-2-enoyl-[acyl-carrier protein]  (cytosol)
   MetaNetX MNXR68167

111. enoyl-[acyl-carrier-protein] reductase (NADH) (n-C10:0) (EAR100x), EC 1.3.1.9
   H+ + NADH + trans-Dec-2-enoyl-[acyl-carrier protein] → Decanoyl-ACP (n-C10:0ACP) + NAD+  (cytosol)
   Genes: EC2788150_RS18125
   MetaNetX MNXR68768

112. 3-oxoacyl-[acyl-carrier-protein] synthase (n-C12:0) (3OAS120), EC 2.3.1.41
   Decanoyl-ACP (n-C10:0ACP) + H+ + Malonyl-[acyl-carrier protein] → 3-Oxododecanoyl-[acyl-carrier protein] + acyl carrier protein + CO2  (cytosol)
   Genes: (EC2788150_RS19305 and EC2788150_RS19325) or EC2788150_RS13135
   MetaNetX MNXR81381

113. 3-oxoacyl-[acyl-carrier-protein] reductase (n-C12:0) (3OAR120), EC 1.1.1.100
   3-Oxododecanoyl-[acyl-carrier protein] + H+ + NADPH ⇌ (R)-3-Hydroxydodecanoyl-[acyl-carrier protein] + NADP+  (cytosol)
   Genes: EC2788150_RS03630 or EC2788150_RS19315
   MetaNetX MNXR68184

114. 3-hydroxyacyl-[acyl-carrier-protein] dehydratase (n-C12:0) (3HAD120), EC 4.2.1.59
   (R)-3-Hydroxydodecanoyl-[acyl-carrier protein] → H2O + trans-Dodec-2-enoyl-[acyl-carrier protein]  (cytosol)
   MetaNetX MNXR68168

115. enoyl-[acyl-carrier-protein] reductase (NADH) (n-C12:0) (EAR120x), EC 1.3.1.9
   H+ + NADH + trans-Dodec-2-enoyl-[acyl-carrier protein] → Dodecanoyl-ACP (n-C12:0ACP) + NAD+  (cytosol)
   Genes: EC2788150_RS18125
   MetaNetX MNXR68770

116. 3-oxoacyl-[acyl-carrier-protein] synthase (n-C14:0) (3OAS140), EC 2.3.1.41
   Dodecanoyl-ACP (n-C12:0ACP) + H+ + Malonyl-[acyl-carrier protein] → 3-Oxotetradecanoyl-[acyl-carrier protein] + acyl carrier protein + CO2  (cytosol)
   Genes: (EC2788150_RS19325 and EC2788150_RS19305) or EC2788150_RS13135
   MetaNetX MNXR81382

117. 3-oxoacyl-[acyl-carrier-protein] reductase (n-C14:0) (3OAR140), EC 1.1.1.100
   3-Oxotetradecanoyl-[acyl-carrier protein] + H+ + NADPH ⇌ (R)-3-Hydroxytetradecanoyl-[acyl-carrier protein] + NADP+  (cytosol)
   Genes: EC2788150_RS19315 or EC2788150_RS03630
   MetaNetX MNXR68185

118. 3-hydroxyacyl-[acyl-carrier-protein] dehydratase (n-C14:0) (3HAD140), EC 4.2.1.59
   (R)-3-Hydroxytetradecanoyl-[acyl-carrier protein] → H2O + trans-Tetradec-2-enoyl-[acyl-carrier protein]  (cytosol)
   MetaNetX MNXR68170

119. enoyl-[acyl-carrier-protein] reductase (NADH) (n-C14:0) (EAR140x), EC 1.3.1.9
   H+ + NADH + trans-Tetradec-2-enoyl-[acyl-carrier protein] → Myristoyl-ACP (n-C14:0ACP) + NAD+  (cytosol)
   Genes: EC2788150_RS18125
   MetaNetX MNXR68773

120. 3-oxoacyl-[acyl-carrier-protein] synthase (n-C16:0) (3OAS160), EC 2.3.1.41
   H+ + Malonyl-[acyl-carrier protein] + Myristoyl-ACP (n-C14:0ACP) → 3-Oxohexadecanoyl-[acyl-carrier protein] + acyl carrier protein + CO2  (cytosol)
   Genes: (EC2788150_RS19305 and EC2788150_RS19325) or EC2788150_RS13135
   MetaNetX MNXR81383

121. 3-oxoacyl-[acyl-carrier-protein] reductase (n-C16:0) (3OAR160), EC 1.1.1.100
   3-Oxohexadecanoyl-[acyl-carrier protein] + H+ + NADPH ⇌ R-3-hydroxypalmitoyl-[acyl-carrier protein] + NADP+  (cytosol)
   Genes: EC2788150_RS19315 or EC2788150_RS03630
   MetaNetX MNXR68186

122. 3-hydroxyacyl-[acyl-carrier-protein] dehydratase (n-C16:0) (3HAD160), EC 4.2.1.59
   R-3-hydroxypalmitoyl-[acyl-carrier protein] → H2O + trans-Hexadec-2-enoyl-[acyl-carrier protein]  (cytosol)
   MetaNetX MNXR68172

123. enoyl-[acyl-carrier-protein] reductase (NADH) (n-C16:0) (EAR160x), EC 1.3.1.9
   H+ + NADH + trans-Hexadec-2-enoyl-[acyl-carrier protein] → NAD+ + Palmitoyl-ACP (n-C16:0ACP)  (cytosol)
   Genes: EC2788150_RS18125
   MetaNetX MNXR74372

124. 3-oxoacyl-[acyl-carrier-protein] synthase (n-C18:0) (3OAS180), EC 2.3.1.41
   H+ + Malonyl-[acyl-carrier protein] + Palmitoyl-ACP (n-C16:0ACP) → 3-Oxooctadecanoyl-[acyl-carrier protein] + acyl carrier protein + CO2  (cytosol)
   Genes: EC2788150_RS19305 and EC2788150_RS19325
   MetaNetX MNXR79893

125. 3-oxoacyl-[acyl-carrier-protein] reductase (n-C18:0) (3OAR180), EC 1.1.1.100
   3-Oxooctadecanoyl-[acyl-carrier protein] + H+ + NADPH ⇌ (R)-3-Hydroxyoctadecanoyl-[acyl-carrier protein] + NADP+  (cytosol)
   Genes: EC2788150_RS03630 or EC2788150_RS19315
   MetaNetX MNXR27735

126. 3-hydroxyacyl-[acyl-carrier-protein] dehydratase (n-C18:0) (3HAD180), EC 4.2.1.59
   (R)-3-Hydroxyoctadecanoyl-[acyl-carrier protein] → H2O + trans-octadec-2-enoyl-[acyl-carrier protein]  (cytosol)
   MetaNetX MNXR27736

127. enoyl-[acyl-carrier-protein] reductase (NADH) (n-C18:0) (EAR180x), EC 1.3.1.9
   H+ + NADH + trans-octadec-2-enoyl-[acyl-carrier protein] → NAD+ + Octadecanoyl-ACP (n-C18:0ACP)  (cytosol)
   Genes: EC2788150_RS18125
   MetaNetX MNXR27738

128. Palmitoyl Coenzyme A Hydrolase (RE0578C)
   docosanoylcoa + H2O ⇌ CoA + Behenic acid + H+  (cytosol)
   Genes: EC2788150_RS22930 or EC2788150_RS13910
   MetaNetX MNXR103463

129. Palmitoyl Coenzyme A Hydrolase (RE0579C), EC 3.1.2.2
   H2O + tetracosanoyl-CoA (n-C24:0CoA) ⇌ CoA + H+ + lignocerate  (cytosol)
   Genes: EC2788150_RS22930 or EC2788150_RS13910

130. RE3237 (RE3237C)
   H2O + nervonyl coenzyme A ⇌ CoA + H+ + nervonate  (cytosol)
   Genes: EC2788150_RS13910 or EC2788150_RS22930
   MetaNetX MNXR103843

131. RE3238 (RE3238C)
   11-cis-eicosenoyl-CoA + H2O ⇌ Eicosenoic acid + CoA + H+  (cytosol)
   Genes: EC2788150_RS13910 or EC2788150_RS22930
   MetaNetX MNXR103844

132. RE3239 (RE3239C)
   cis-13-docosenoyl-CoA + H2O ⇌ CoA + docosenoic acid (C22:1) + H+  (cytosol)
   Genes: EC2788150_RS13910 or EC2788150_RS22930
   MetaNetX MNXR103845

Genes: EC2788150_RS03630, EC2788150_RS19315, EC2788150_RS19325, EC2788150_RS19305, EC2788150_RS13135, EC2788150_RS18125, EC2788150_RS05385, EC2788150_RS13055, EC2788150_RS03640, WP_032244054.1, EC2788150_RS15795, EC2788150_RS22930, EC2788150_RS13910